Vitamin B6 metabolism in Homo sapiens
Subsystem of blankName (saracardoso/Metabolic_Models), a genome-scale metabolic model of Homo sapiens. It holds 11 reactions and 8 genes.

- H2O + pyridoxal-phosphate -> Pi + pyridoxal in the cytosol. MAR04064 (EC 3.1.3.74), encoded by SH3BP1 or ENSG00000100101 or PHOSPHO2 or KLHL23 or PDXP. PMID 1322411, 14522954. Closed in the default model.
- ATP + pyridoxal -> ADP + H+ + pyridoxal-phosphate in the cytosol. MAR04065 (EC 2.7.1.35), encoded by PDXK. PMID 6088736.
- H2O2 + pyridoxal <-> O2 + pyridoxine in the cytosol. MAR04071 (EC 1.1.3.12, 1.4.3.5), encoded by PNPO. PMID 6088736, 9601034.
- ATP + pyridoxine -> ADP + H+ + pyridoxine-phosphate in the cytosol. MAR04066 (EC 2.7.1.35), encoded by PDXK. PMID 6088736.
- O2 + pyridoxine-phosphate -> H2O2 + pyridoxal-phosphate in the cytosol. MAR04067 (EC 1.4.3.5), encoded by PNPO. PMID 6088736, 9601034.
- H2O + pyridoxine-phosphate -> Pi + pyridoxine in the cytosol. MAR08725 (EC 3.1.3.74), encoded by PHOSPHO2 or PDXP. Closed in the default model.
- H2O + O2 + pyridoxal -> 4-pyridoxate + H2O2 in the cytosol. MAR08102 (EC 1.2.3.1), encoded by AOX1.
- ATP + pyridoxamine -> ADP + H+ + pyridoxamine-phosphate in the cytosol. MAR04068 (EC 2.7.1.35), encoded by PDXK. PMID 6088736.
- H2O + O2 + pyridoxamine-phosphate -> H+ + H2O2 + NH3 + pyridoxal-phosphate in the cytosol. MAR04069 (EC 1.4.3.5), encoded by PNPO. PMID 6088736, 9601034.
- H2O + pyridoxamine-phosphate -> Pi + pyridoxamine in the cytosol. MAR08724 (EC 3.1.3.74), encoded by PHOSPHO2 or PDXP. Closed in the default model.
- H2O + O2 + pyridoxamine -> H+ + H2O2 + NH3 + pyridoxal in the cytosol. MAR04070 (EC 1.4.3.5), encoded by PNPO. PMID 6088736, 9601034.

Genes: SH3BP1, ENSG00000100101, PHOSPHO2, KLHL23, PDXP, PDXK, PNPO, AOX1